1354.41 (emmamglass/PATHGENN): Propanoate metabolism
Organism: Enterococcus hirae
7 reactions and 8 genes.
The model file names no subsystems; reactions are grouped by the subsystem or pathway that their identifiers have in BiGG, VMH, KEGG or MetaCyc, so a group may be only a fragment of its pathway.
Gene identifiers with a prefix, such as ehr:EHR_06670, appear to be sequence matches in KEGG and can belong to other species.

reaction | equation | compartment | EC | gene rule | PMID
ATP:propanoate phosphotransferase | Propionate + ATP ⇌ Propionyl phosphate + ADP | cytosol | 2.7.2.1, 2.7.2.15 | ehr:EHR_06670 or achr:C2U31_11105 | -
PTAALT-RXN | Phosphate + Propionyl-CoA ⇌ CoA + Propionyl phosphate | cytosol | 2.3.1.-, 2.3.1.222, 2.3.1.8 | ehr:EHR_01225 | -
2-Hydroxybutyrate:NAD+ oxidoreductase | 2-Hydroxybutyrate + NAD ⇌ NADH + H+ + 2-Oxobutyrate | cytosol | 1.1.1.27 | ehr:EHR_11930 or edu:LIU_02295 | -
2-Oxobutanoate formate lyase | CoA + 2-Oxobutyrate ⇌ Formate + Propionyl-CoA | cytosol | 2.3.1.-, 2.3.1.54 | ehr:EHR_13315 | -
Propionyladenylate:Coa Propionyltransferase | CoA + Propionyladenylate ⇌ AMP + H+ + Propionyl-CoA | cytosol | 6.2.1.1, 6.2.1.17 | llm:llmg_0627 | -
ATP:propanoate adenyltransferase | ATP + Propionate → Propionyladenylate + PPi | cytosol | 6.2.1.1, 6.2.1.17 | llm:llmg_0627 | -
Glycerone-Phosphate Phosphate-Lyase (Methylglyoxal-Forming) | Glycerone-phosphate → Phosphate + 2-Oxopropanal | cytosol | 4.2.3.3 | ehr:EHR_07375 | -

Genes: ehr:EHR_06670, achr:C2U31_11105, ehr:EHR_13315, ehr:EHR_01225, ehr:EHR_11930, edu:LIU_02295, llm:llmg_0627, ehr:EHR_07375